Methane metabolism in Agathobacter rectalis M104/1
Subsystem of 657317.3 (emmamglass/Bacterial_Pathogens_GENRE_Database), a genome-scale metabolic model of Agathobacter rectalis M104/1. It holds 11 reactions and 14 genes.
The model file names no subsystems; reactions are grouped by the subsystem or pathway that their identifiers have in BiGG, VMH, KEGG or MetaCyc, so a group may be only a fragment of its pathway.
Gene identifiers with a prefix, such as dba:Dbac_1566, appear to be sequence matches in KEGG and can belong to other species.

1. Formylmethanofuran:(acceptor) oxidoreductase (rxn06294_c), EC 1.2.99.5
   Formylmethanofuran + H2O + A <=> Methanofuran + CO2 + AH2  (cytosol)
   Genes: dba:Dbac_1566

2. rxn07849 (rxn07849_c), EC 1.2.99.5
   H2O + Formylmethanofuran <=> Formate + Methanofuran  (cytosol)
   Genes: dba:Dbac_1566

3. Formate dehydrogenase (NADP+) (rxn33750_c), EC 1.17.1.10, 1.2.1.43
   NADP + Formate => NADPH + CO2  (cytosol)
   Genes: dbr:Deba_1743

4. 5,10-methylenetetrahydromethanopterin:glycine hydroxymethyltransferase (rxn15964_c), EC 2.1.2.-, 2.1.2.1
   H4MPT + L-Serine <=> 5,10-Methylenetetrahydromethanopterin + H2O + Glycine  (cytosol)
   Genes: ert:EUR_09170 or ert:EUR_21270

5. L-glutamate:coenzyme F420-0 ligase (GDP-forming) (rxn16236_c), EC 6.3.2.31
   10-[(2S,3S,4R)-5-{[(1S)-1-carboxylatoethyl phosphonato]oxy}-2,3,4-trihydroxypentyl]-8-hydroxy- 2,4-dioxo-2H,3H,4H,10H-pyrimido[4,5-b]quinolin-3-ide + L-Glutamate + GTP => Coenzyme F420-1 + Phosphate + GDP + H+  (cytosol)
   Genes: rrd:RradSPS_0882

6. L-glutamate:coenzyme F420-1 ligase (GDP-forming) (rxn16237_c), EC 6.3.2.34
   Coenzyme F420-1 + L-Glutamate + GTP => Coenzyme F420 + Phosphate + GDP + H+  (cytosol)
   Genes: rrd:RradSPS_0882

7. D-Arabino-Hex-3-Ulose-6-Phosphate Isomerase (rxn03644_c), EC 5.3.1.27
   D-arabino-6-Phospho-hex-3-ulose <=> D-fructose-6-phosphate  (cytosol)
   Genes: afu:AF_1796

8. Phosphofructokinase (rxn34257_c), EC 2.7.1.11
   D-fructose-6-phosphate + ATP <=> D-fructose-1,6-bisphosphate + ADP + H+  (cytosol)
   Genes: era:ERE_06040 or ert:EUR_20890 or era:ERE_05110

9. Fructose-Bisphosphate Aldolase, Putative (rxn31335_c), EC 4.1.2.13
   Glycerone-phosphate + Glyceraldehyde3-phosphate <=> D-fructose-1,6-bisphosphate  (cytosol)
   Genes: htl:HPTL_0834 or ert:EUR_03210

10. Fructose-1,6-Bisphosphatase, Putative / D-Fructose-1,6-Bisphosphate 1-Phosphohydrolase, Putative / Fbpase, Putative (rxn31218_c), EC 3.1.3.11
   H2O + D-fructose-1,6-bisphosphate <=> Phosphate + D-fructose-6-phosphate  (cytosol)
   Genes: ere:EUBREC_0921 or ere:EUBREC_1460

11. carbon-monoxide,water:ferredoxin oxidoreductase (rxn33380_c), EC 1.2.7.4
   CO2 + 3 H+ + Reducedferredoxin <=> H2O + CO + Oxidizedferredoxin  (cytosol)
   Genes: twi:Thewi_0374